blankName (saracardoso/Metabolic_Models): Transport reactions (part 17 of 22)
Organism: Homo sapiens
4034 reactions and 586 genes.

- H+ [extracellular] + Methionyl-Phenylalanyl-Arginine [extracellular] -> H+ [cytosol] + Methionyl-Phenylalanyl-Arginine [cytosol]. Transport of MetPheArg, Extracellular, encoded by SLC15A1 or SLC15A2. Closed in the default model.
- H+ [extracellular] + Methionyl-Tryptophanyl-Phenylalanine [extracellular] -> H+ [cytosol] + Methionyl-Tryptophanyl-Phenylalanine [cytosol]. Transport of MetTrpPhe, Extracellular, encoded by SLC15A1 or SLC15A2. Closed in the default model.
- H+ [extracellular] + Phenylalanyl-Asparaginyl-Methionine [extracellular] -> H+ [cytosol] + Phenylalanyl-Asparaginyl-Methionine [cytosol]. Transport of PheAsnMet, Extracellular, encoded by SLC15A1 or SLC15A2. Closed in the default model.
- H+ [extracellular] + Phenylalanyl-Aspartate [extracellular] -> H+ [cytosol] + Phenylalanyl-Aspartate [cytosol]. Transport of PheAsp, Extracellular, encoded by SLC15A1 or SLC15A2. Closed in the default model.
- H+ [extracellular] + Phenylalanyl-Glutaminyl-Phenylalanine [extracellular] -> H+ [cytosol] + Phenylalanyl-Glutaminyl-Phenylalanine [cytosol]. Transport of PheGlnPhe, Extracellular, encoded by SLC15A1 or SLC15A2. Closed in the default model.
- H+ [extracellular] + Phenylalanyl-Leucine [extracellular] -> H+ [cytosol] + Phenylalanyl-Leucine [cytosol]. Transport of PheLeu, Extracellular, encoded by SLC15A1 or SLC15A2. Closed in the default model.
- H+ [extracellular] + Phenylalanyl-Leucyl-Aspartate [extracellular] -> H+ [cytosol] + Phenylalanyl-Leucyl-Aspartate [cytosol]. Transport of PheLeuAsp, Extracellular, encoded by SLC15A1 or SLC15A2. Closed in the default model.
- H+ [extracellular] + Phenylalanyl-Leucyl-Histidine [extracellular] -> H+ [cytosol] + Phenylalanyl-Leucyl-Histidine [cytosol]. Transport of PheLeuHis, Extracellular, encoded by SLC15A1 or SLC15A2. Closed in the default model.
- H+ [extracellular] + Phenylalanyl-Lysyl-Alanine [extracellular] -> H+ [cytosol] + Phenylalanyl-Lysyl-Alanine [cytosol]. Transport of PheLysAla, Extracellular, encoded by SLC15A1 or SLC15A2. Closed in the default model.
- H+ [extracellular] + Phenylalanyl-Lysyl-Proline [extracellular] -> H+ [cytosol] + Phenylalanyl-Lysyl-Proline [cytosol]. Transport of PheLysPro, Extracellular, encoded by SLC15A1 or SLC15A2. Closed in the default model.
- H+ [extracellular] + Phenylalanyl-Phenylalanine [extracellular] -> H+ [cytosol] + Phenylalanyl-Phenylalanine [cytosol]. Transport of PhePhe, Extracellular, encoded by SLC15A1 or SLC15A2. Closed in the default model.
- H+ [extracellular] + Phenylalanyl-Phenylalaninyl-Asparagine [extracellular] -> H+ [cytosol] + Phenylalanyl-Phenylalaninyl-Asparagine [cytosol]. Transport of PhePheAsn, Extracellular, encoded by SLC15A1 or SLC15A2. Closed in the default model.
- H+ [extracellular] + Phenylalanyl-Phenylalaninyl-Threonine [extracellular] -> H+ [cytosol] + Phenylalanyl-Phenylalaninyl-Threonine [cytosol]. Transport of PhePheThr, Extracellular, encoded by SLC15A1 or SLC15A2. Closed in the default model.
- H+ [extracellular] + Phenylalanyl-Prolyl-Arginine [extracellular] -> H+ [cytosol] + Phenylalanyl-Prolyl-Arginine [cytosol]. Transport of PheProArg, Extracellular, encoded by SLC15A1 or SLC15A2. Closed in the default model.
- H+ [extracellular] + Phenylalanyl-Seryl-Tryptophan [extracellular] -> H+ [cytosol] + Phenylalanyl-Seryl-Tryptophan [cytosol]. Transport of PheSerTrp, Extracellular, encoded by SLC15A1 or SLC15A2. Closed in the default model.
- H+ [extracellular] + Phenylalanyl-Threonyl-Lysine [extracellular] -> H+ [cytosol] + Phenylalanyl-Threonyl-Lysine [cytosol]. Transport of PheThrLys, Extracellular, encoded by SLC15A1 or SLC15A2. Closed in the default model.
- H+ [extracellular] + Phenylalanyl-Tryptophanyl-Leucine [extracellular] -> H+ [cytosol] + Phenylalanyl-Tryptophanyl-Leucine [cytosol]. Transport of PheTrpLeu, Extracellular, encoded by SLC15A1 or SLC15A2. Closed in the default model.
- H+ [extracellular] + Phenylalanyl-Tyrosine [extracellular] -> H+ [cytosol] + Phenylalanyl-Tyrosine [cytosol]. Transport of Phetyr, Extracellular, encoded by SLC15A1 or SLC15A2. Closed in the default model.
- H+ [extracellular] + Phenylalanyl-Tyrosinyl-Glutamine [extracellular] -> H+ [cytosol] + Phenylalanyl-Tyrosinyl-Glutamine [cytosol]. Transport of PhetyrGln, Extracellular, encoded by SLC15A1 or SLC15A2. Closed in the default model.
- H+ [extracellular] + Phenylalanyl-Tyrosinyl-Lysine [extracellular] -> H+ [cytosol] + Phenylalanyl-Tyrosinyl-Lysine [cytosol]. Transport of PhetyrLys, Extracellular, encoded by SLC15A1 or SLC15A2. Closed in the default model.
- H+ [extracellular] + Prolyl-Arginyl-Aspartate [extracellular] -> H+ [cytosol] + Prolyl-Arginyl-Aspartate [cytosol]. Transport of ProArgAsp, Extracellular, encoded by SLC15A1 or SLC15A2. Closed in the default model.
- H+ [extracellular] + Prolyl-Arginyl-Cysteine [extracellular] -> H+ [cytosol] + Prolyl-Arginyl-Cysteine [cytosol]. Transport of ProArgCys, Extracellular, encoded by SLC15A1 or SLC15A2. Closed in the default model.
- H+ [extracellular] + Prolyl-Asparaginyl-Cysteine [extracellular] -> H+ [cytosol] + Prolyl-Asparaginyl-Cysteine [cytosol]. Transport of ProAsnCys, Extracellular, encoded by SLC15A1 or SLC15A2. Closed in the default model.
- H+ [extracellular] + Prolyl-Cysteine [extracellular] -> H+ [cytosol] + Prolyl-Cysteine [cytosol]. Transport of ProCys, Extracellular, encoded by SLC15A1 or SLC15A2. Closed in the default model.
- H+ [extracellular] + Prolyl-Glutaminyl-Proline [extracellular] -> H+ [cytosol] + Prolyl-Glutaminyl-Proline [cytosol]. Transport of ProGlnPro, Extracellular, encoded by SLC15A1 or SLC15A2. Closed in the default model.
- H+ [extracellular] + Prolyl-Glutamatsyl-Lysine [extracellular] -> H+ [cytosol] + Prolyl-Glutamatsyl-Lysine [cytosol]. Transport of ProGluLys, Extracellular, encoded by SLC15A1 or SLC15A2. Closed in the default model.
- H+ [extracellular] + Prolyl-Histidine [extracellular] -> H+ [cytosol] + Prolyl-Histidine [cytosol]. Transport of ProHis, Extracellular, encoded by SLC15A1 or SLC15A2. Closed in the default model.
- H+ [extracellular] + Prolyl-Histidyl-Tyrosine [extracellular] <-> H+ [cytosol] + Prolyl-Histidyl-Tyrosine [cytosol]. Transport of ProHistyr, Extracellular, encoded by SLC15A1 or SLC15A2.
- H+ [extracellular] + Prolyl-Leucyl-Arginine [extracellular] -> H+ [cytosol] + Prolyl-Leucyl-Arginine [cytosol]. Transport of ProLeuArg, Extracellular, encoded by SLC15A1 or SLC15A2. Closed in the default model.
- H+ [extracellular] + Prolyl-Lysyl-Proline [extracellular] -> H+ [cytosol] + Prolyl-Lysyl-Proline [cytosol]. Transport of ProLysPro, Extracellular, encoded by SLC15A1 or SLC15A2. Closed in the default model.
- H+ [extracellular] + Prolyl-Phenylalanine [extracellular] -> H+ [cytosol] + Prolyl-Phenylalanine [cytosol]. Transport of ProPhe, Extracellular, encoded by SLC15A1 or SLC15A2. Closed in the default model.
- H+ [extracellular] + Prolyl-Prolyl-Arginine [extracellular] -> H+ [cytosol] + Prolyl-Prolyl-Arginine [cytosol]. Transport of ProProArg, Extracellular, encoded by SLC15A1 or SLC15A2. Closed in the default model.
- H+ [extracellular] + Prolyl-Prolyl-Proline [extracellular] -> H+ [cytosol] + Prolyl-Prolyl-Proline [cytosol]. Transport of ProProPro, Extracellular, encoded by SLC15A1 or SLC15A2. Closed in the default model.
- H+ [extracellular] + Prolyl-Tryptophanyl-Lysine [extracellular] -> H+ [cytosol] + Prolyl-Tryptophanyl-Lysine [cytosol]. Transport of ProTrpLys, Extracellular, encoded by SLC15A1 or SLC15A2. Closed in the default model.
- H+ [extracellular] + Prolyl-Tryptophanyl-Threonine [extracellular] -> H+ [cytosol] + Prolyl-Tryptophanyl-Threonine [cytosol]. Transport of ProTrpThr, Extracellular, encoded by SLC15A1 or SLC15A2. Closed in the default model.
- H+ [extracellular] + Prolyl-Valyl-Glutamine [extracellular] -> H+ [cytosol] + Prolyl-Valyl-Glutamine [cytosol]. Transport of ProValGln, Extracellular, encoded by SLC15A1 or SLC15A2. Closed in the default model.
- H+ [extracellular] + Seryl-Arginyl-Alanine [extracellular] -> H+ [cytosol] + Seryl-Arginyl-Alanine [cytosol]. Transport of SerArgAla, Extracellular, encoded by SLC15A1 or SLC15A2. Closed in the default model.
- H+ [extracellular] + Seryl-Arginyl-Tryptophan [extracellular] -> H+ [cytosol] + Seryl-Arginyl-Tryptophan [cytosol]. Transport of SerArgTrp, Extracellular, encoded by SLC15A1 or SLC15A2. Closed in the default model.
- H+ [extracellular] + Seryl-Cysteinyl-Arginine [extracellular] -> H+ [cytosol] + Seryl-Cysteinyl-Arginine [cytosol]. Transport of SerCysArg, Extracellular, encoded by SLC15A1 or SLC15A2. Closed in the default model.
- H+ [extracellular] + Seryl-Glycyl-Glutamate [extracellular] -> H+ [cytosol] + Seryl-Glycyl-Glutamate [cytosol]. Transport of SerGlyGlu, Extracellular, encoded by SLC15A1 or SLC15A2. Closed in the default model.
- H+ [extracellular] + Seryl-Lysyl-Histidine [extracellular] -> H+ [cytosol] + Seryl-Lysyl-Histidine [cytosol]. Transport of SerLysHis, Extracellular, encoded by SLC15A1 or SLC15A2. Closed in the default model.
- H+ [extracellular] + Seryl-Phenylalanyl-Lysine [extracellular] -> H+ [cytosol] + Seryl-Phenylalanyl-Lysine [cytosol]. Transport of SerPheLys, Extracellular, encoded by SLC15A1 or SLC15A2. Closed in the default model.
- H+ [extracellular] + Seryl-Tryptophanyl-Histidine [extracellular] -> H+ [cytosol] + Seryl-Tryptophanyl-Histidine [cytosol]. Transport of SerTrpHis, Extracellular, encoded by SLC15A1 or SLC15A2. Closed in the default model.
- H+ [extracellular] + Threonyl-Arginyl-Tyrosine [extracellular] -> H+ [cytosol] + Threonyl-Arginyl-Tyrosine [cytosol]. Transport of ThrArgtyr, Extracellular, encoded by SLC15A1 or SLC15A2. Closed in the default model.
- H+ [extracellular] + Threonyl-Asparaginyl-Tyrosine [extracellular] -> H+ [cytosol] + Threonyl-Asparaginyl-Tyrosine [cytosol]. Transport of ThrAsntyr, Extracellular, encoded by SLC15A1 or SLC15A2. Closed in the default model.
- H+ [extracellular] + Threonyl-Glutaminyl-Glutamate [extracellular] -> H+ [cytosol] + Threonyl-Glutaminyl-Glutamate [cytosol]. Transport of ThrGlnGlu, Extracellular, encoded by SLC15A1 or SLC15A2. Closed in the default model.
- H+ [extracellular] + Threonyl-Glutaminyl-Tyrosine [extracellular] -> H+ [cytosol] + Threonyl-Glutaminyl-Tyrosine [cytosol]. Transport of ThrGlntyr, Extracellular, encoded by SLC15A1 or SLC15A2. Closed in the default model.
- H+ [extracellular] + Threonyl-Histidinyl-Histidine [extracellular] -> H+ [cytosol] + Threonyl-Histidinyl-Histidine [cytosol]. Transport of ThrHisHis, Extracellular, encoded by SLC15A1 or SLC15A2. Closed in the default model.
- H+ [extracellular] + Threonyl-Isoleucyl-Arginine [extracellular] -> H+ [cytosol] + Threonyl-Isoleucyl-Arginine [cytosol]. Transport of ThrIleArg, Extracellular, encoded by SLC15A1 or SLC15A2. Closed in the default model.
- H+ [extracellular] + Threonyl-Methionyl-Arginine [extracellular] -> H+ [cytosol] + Threonyl-Methionyl-Arginine [cytosol]. Transport of ThrMetArg, Extracellular, encoded by SLC15A1 or SLC15A2. Closed in the default model.
- H+ [extracellular] + Threonyl-Phenylalanyl-Arginine [extracellular] -> H+ [cytosol] + Threonyl-Phenylalanyl-Arginine [cytosol]. Transport of ThrPheArg, Extracellular, encoded by SLC15A1 or SLC15A2. Closed in the default model.
- H+ [extracellular] + Threonyl-Seryl-Arginine [extracellular] -> H+ [cytosol] + Threonyl-Seryl-Arginine [cytosol]. Transport of ThrSerArg, Extracellular, encoded by SLC15A1 or SLC15A2. Closed in the default model.
- H+ [extracellular] + Threonyl-Threonyl-Arginine [extracellular] -> H+ [cytosol] + Threonyl-Threonyl-Arginine [cytosol]. Transport of ThrThrArg, Extracellular, encoded by SLC15A1 or SLC15A2. Closed in the default model.
- H+ [extracellular] + Threonyl-Tyrosyl-Methionine [extracellular] -> H+ [cytosol] + Threonyl-Tyrosyl-Methionine [cytosol]. Transport of ThrtyrMet, Extracellular, encoded by SLC15A1 or SLC15A2. Closed in the default model.
- H+ [extracellular] + Tryptophanyl-Alanyl-Proline [extracellular] -> H+ [cytosol] + Tryptophanyl-Alanyl-Proline [cytosol]. Transport of TrpAlaPro, Extracellular, encoded by SLC15A1 or SLC15A2. Closed in the default model.
- H+ [extracellular] + Tryptophanyl-Arginyl-Alanine [extracellular] -> H+ [cytosol] + Tryptophanyl-Arginyl-Alanine [cytosol]. Transport of TrpArgAla, Extracellular, encoded by SLC15A1 or SLC15A2. Closed in the default model.
- H+ [extracellular] + Tryptophanyl-Aspartyl-Aspartate [extracellular] -> H+ [cytosol] + Tryptophanyl-Aspartyl-Aspartate [cytosol]. Transport of TrpAspAsp, Extracellular, encoded by SLC15A1 or SLC15A2. Closed in the default model.
- H+ [extracellular] + Tryptophanyl-Glutaminyl-Glutamine [extracellular] -> H+ [cytosol] + Tryptophanyl-Glutaminyl-Glutamine [cytosol]. Transport of TrpGlnGln, Extracellular, encoded by SLC15A1 or SLC15A2. Closed in the default model.
- H+ [extracellular] + Tryptophanyl-Glutamyl-Glycine [extracellular] -> H+ [cytosol] + Tryptophanyl-Glutamyl-Glycine [cytosol]. Transport of TrpGluGly, Extracellular, encoded by SLC15A1 or SLC15A2. Closed in the default model.
- H+ [extracellular] + Tryptophanyl-Glutamyl-Leucine [extracellular] -> H+ [cytosol] + Tryptophanyl-Glutamyl-Leucine [cytosol]. Transport of TrpGluLeu, Extracellular, encoded by SLC15A1 or SLC15A2. Closed in the default model.
- H+ [extracellular] + Tryptophanyl-Glutamyl-Proline [extracellular] -> H+ [cytosol] + Tryptophanyl-Glutamyl-Proline [cytosol]. Transport of TrpGluPro, Extracellular, encoded by SLC15A1 or SLC15A2. Closed in the default model.
- H+ [extracellular] + Tryptophanyl-Glutamyl-Tyrosine [extracellular] -> H+ [cytosol] + Tryptophanyl-Glutamyl-Tyrosine [cytosol]. Transport of TrpGlutyr, Extracellular, encoded by SLC15A1 or SLC15A2. Closed in the default model.
- H+ [extracellular] + Tryptophanyl-Glycyl-Leucine [extracellular] -> H+ [cytosol] + Tryptophanyl-Glycyl-Leucine [cytosol]. Transport of TrpGlyLeu, Extracellular, encoded by SLC15A1 or SLC15A2. Closed in the default model.
- H+ [extracellular] + Tryptophanyl-Glycyl-Phenylalanine [extracellular] -> H+ [cytosol] + Tryptophanyl-Glycyl-Phenylalanine [cytosol]. Transport of TrpGlyPhe, Extracellular, encoded by SLC15A1 or SLC15A2. Closed in the default model.
- H+ [extracellular] + Tryptophanyl-Glycyl-Valine [extracellular] -> H+ [cytosol] + Tryptophanyl-Glycyl-Valine [cytosol]. Transport of TrpGlyVal, Extracellular, encoded by SLC15A1 or SLC15A2. Closed in the default model.
- H+ [extracellular] + Tryptophanyl-Histidyl-Methionine [extracellular] -> H+ [cytosol] + Tryptophanyl-Histidyl-Methionine [cytosol]. Transport of TrpHisMet, Extracellular, encoded by SLC15A1 or SLC15A2. Closed in the default model.
- H+ [extracellular] + Tryptophanyl-Isoleucyl-Lysine [extracellular] -> H+ [cytosol] + Tryptophanyl-Isoleucyl-Lysine [cytosol]. Transport of TrpIleLys, Extracellular, encoded by SLC15A1 or SLC15A2. Closed in the default model.
- H+ [extracellular] + Tryptophanyl-Isoleucyl-Tryptophan [extracellular] -> H+ [cytosol] + Tryptophanyl-Isoleucyl-Tryptophan [cytosol]. Transport of TrpIleTrp, Extracellular, encoded by SLC15A1 or SLC15A2. Closed in the default model.
- H+ [extracellular] + Tryptophanyl-Leucyl-Valine [extracellular] -> H+ [cytosol] + Tryptophanyl-Leucyl-Valine [cytosol]. Transport of TrpLeuVal, Extracellular, encoded by SLC15A1 or SLC15A2. Closed in the default model.
- H+ [extracellular] + Tryptophanyl-Lysine [extracellular] -> H+ [cytosol] + Tryptophanyl-Lysine [cytosol]. Transport of TrpLys, Extracellular, encoded by SLC15A1 or SLC15A2. Closed in the default model.
- H+ [extracellular] + Tryptophanyl-Methionyl-Arginine [extracellular] -> H+ [cytosol] + Tryptophanyl-Methionyl-Arginine [cytosol]. Transport of TrpMetArg, Extracellular, encoded by SLC15A1 or SLC15A2. Closed in the default model.
- H+ [extracellular] + Tryptophanyl-Methionyl-Valine [extracellular] -> H+ [cytosol] + Tryptophanyl-Methionyl-Valine [cytosol]. Transport of TrpMetVal, Extracellular, encoded by SLC15A1 or SLC15A2. Closed in the default model.
- H+ [extracellular] + Tryptophanyl-Phenylalanine [extracellular] -> H+ [cytosol] + Tryptophanyl-Phenylalanine [cytosol]. Transport of TrpPhe, Extracellular, encoded by SLC15A1 or SLC15A2. Closed in the default model.
- H+ [extracellular] + Tryptophanyl-Prolyl-Glycine [extracellular] -> H+ [cytosol] + Tryptophanyl-Prolyl-Glycine [cytosol]. Transport of TrpProGly, Extracellular, encoded by SLC15A1 or SLC15A2. Closed in the default model.
- H+ [extracellular] + Tryptophanyl-Prolyl-Leucine [extracellular] -> H+ [cytosol] + Tryptophanyl-Prolyl-Leucine [cytosol]. Transport of TrpProLeu, Extracellular, encoded by SLC15A1 or SLC15A2. Closed in the default model.
- H+ [extracellular] + Tryptophanyl-Prolyl-Valine [extracellular] -> H+ [cytosol] + Tryptophanyl-Prolyl-Valine [cytosol]. Transport of TrpProVal, Extracellular, encoded by SLC15A1 or SLC15A2. Closed in the default model.
- H+ [extracellular] + Tryptophanyl-Seryl-Tyrosine [extracellular] -> H+ [cytosol] + Tryptophanyl-Seryl-Tyrosine [cytosol]. Transport of TrpSertyr, Extracellular, encoded by SLC15A1 or SLC15A2. Closed in the default model.
- H+ [extracellular] + Tryptophanyl-Threonyl-Glutamate [extracellular] -> H+ [cytosol] + Tryptophanyl-Threonyl-Glutamate [cytosol]. Transport of TrpThrGlu, Extracellular, encoded by SLC15A1 or SLC15A2. Closed in the default model.
- H+ [extracellular] + Tryptophanyl-Threonyl-Isoleucine [extracellular] -> H+ [cytosol] + Tryptophanyl-Threonyl-Isoleucine [cytosol]. Transport of TrpThrIle, Extracellular, encoded by SLC15A1 or SLC15A2. Closed in the default model.
- H+ [extracellular] + Tryptophanyl-Threonyl-Tyrosine [extracellular] -> H+ [cytosol] + Tryptophanyl-Threonyl-Tyrosine [cytosol]. Transport of TrpThrtyr, Extracellular, encoded by SLC15A1 or SLC15A2. Closed in the default model.
- H+ [extracellular] + Tryptophanyl-Tyrosyl-Glutamine [extracellular] -> H+ [cytosol] + Tryptophanyl-Tyrosyl-Glutamine [cytosol]. Transport of TrptyrGln, Extracellular, encoded by SLC15A1 or SLC15A2. Closed in the default model.
- H+ [extracellular] + Tryptophanyl-Tyrosyl-Tyrosine [extracellular] -> H+ [cytosol] + Tryptophanyl-Tyrosyl-Tyrosine [cytosol]. Transport of Trptyrtyr, Extracellular, encoded by SLC15A1 or SLC15A2. Closed in the default model.
- H+ [extracellular] + Tryptophanyl-Valyl-Aspartate [extracellular] -> H+ [cytosol] + Tryptophanyl-Valyl-Aspartate [cytosol]. Transport of TrpValAsp, Extracellular, encoded by SLC15A1 or SLC15A2. Closed in the default model.
- H+ [extracellular] + Tyrosyl-Alanine [extracellular] -> H+ [cytosol] + Tyrosyl-Alanine [cytosol]. Transport of TyrAla, Extracellular, encoded by SLC15A1 or SLC15A2. Closed in the default model.
- H+ [extracellular] + Tyrosyl-Alaninyl-Phenylalanine [extracellular] -> H+ [cytosol] + Tyrosyl-Alaninyl-Phenylalanine [cytosol]. Transport of TyrAlaPhe, Extracellular, encoded by SLC15A1 or SLC15A2. Closed in the default model.
- H+ [extracellular] + Tyrosyl-Arginyl-Glutamate [extracellular] -> H+ [cytosol] + Tyrosyl-Arginyl-Glutamate [cytosol]. Transport of TyrArgGlu, Extracellular, encoded by SLC15A1 or SLC15A2. Closed in the default model.
- H+ [extracellular] + Tyrosyl-Arginyl-Serine [extracellular] -> H+ [cytosol] + Tyrosyl-Arginyl-Serine [cytosol]. Transport of TyrArgSer, Extracellular, encoded by SLC15A1 or SLC15A2. Closed in the default model.
- H+ [extracellular] + Tyrosyl-Aspartyl-Arginine [extracellular] -> H+ [cytosol] + Tyrosyl-Aspartyl-Arginine [cytosol]. Transport of TyrAspArg, Extracellular, encoded by SLC15A1 or SLC15A2. Closed in the default model.
- H+ [extracellular] + Tyrosyl-Cysteinyl-Glycine [extracellular] -> H+ [cytosol] + Tyrosyl-Cysteinyl-Glycine [cytosol]. Transport of TyrCysGly, Extracellular, encoded by SLC15A1 or SLC15A2. Closed in the default model.
- H+ [extracellular] + Tyrosyl-Cysteinyl-Threonine [extracellular] -> H+ [cytosol] + Tyrosyl-Cysteinyl-Threonine [cytosol]. Transport of TyrCysThr, Extracellular, encoded by SLC15A1 or SLC15A2. Closed in the default model.
- H+ [extracellular] + Tyrosyl-Glutamate [extracellular] -> H+ [cytosol] + Tyrosyl-Glutamate [cytosol]. Transport of TyrGlu, Extracellular, encoded by SLC15A1 or SLC15A2. Closed in the default model.
- H+ [extracellular] + Tyrosyl-Leucyl-Arginine [extracellular] -> H+ [cytosol] + Tyrosyl-Leucyl-Arginine [cytosol]. Transport of TyrLeuArg, Extracellular, encoded by SLC15A1 or SLC15A2. Closed in the default model.
- H+ [extracellular] + Tyrosyl-Phenylalanyl-Tyrosine [extracellular] -> H+ [cytosol] + Tyrosyl-Phenylalanyl-Tyrosine [cytosol]. Transport of TyrPhetyr, Extracellular, encoded by SLC15A1 or SLC15A2. Closed in the default model.
- H+ [extracellular] + Tyrosyl-Threonine [extracellular] -> H+ [cytosol] + Tyrosyl-Threonine [cytosol]. Transport of TyrThr, Extracellular, encoded by SLC15A1 or SLC15A2. Closed in the default model.
- H+ [extracellular] + Tyrosyl-Tryptophanyl-Phenylalanine [extracellular] -> H+ [cytosol] + Tyrosyl-Tryptophanyl-Phenylalanine [cytosol]. Transport of TyrTrpPhe, Extracellular, encoded by SLC15A1 or SLC15A2. Closed in the default model.
- H+ [extracellular] + Tyrosyl-Tyrosine [extracellular] -> H+ [cytosol] + Tyrosyl-Tyrosine [cytosol]. Transport of Tyrtyr, Extracellular, encoded by SLC15A1 or SLC15A2. Closed in the default model.
- H+ [extracellular] + Tyrosyl-Valyl-Methionine [extracellular] -> H+ [cytosol] + Tyrosyl-Valyl-Methionine [cytosol]. Transport of TyrValMet, Extracellular, encoded by SLC15A1 or SLC15A2. Closed in the default model.
- H+ [extracellular] + Valyl-Arginyl-Glycine [extracellular] -> H+ [cytosol] + Valyl-Arginyl-Glycine [cytosol]. Transport of ValArgGly, Extracellular, encoded by SLC15A1 or SLC15A2. Closed in the default model.
- H+ [extracellular] + Valyl-Histidyl-Asparagine [extracellular] -> H+ [cytosol] + Valyl-Histidyl-Asparagine [cytosol]. Transport of ValHisAsn, Extracellular, encoded by SLC15A1 or SLC15A2. Closed in the default model.
- H+ [extracellular] + Valyl-Leucyl-Phenylalanine [extracellular] -> H+ [cytosol] + Valyl-Leucyl-Phenylalanine [cytosol]. Transport of ValLeuPhe, Extracellular, encoded by SLC15A1 or SLC15A2. Closed in the default model.
- H+ [extracellular] + Valyl-Lysyl-Tyrosine [extracellular] -> H+ [cytosol] + Valyl-Lysyl-Tyrosine [cytosol]. Transport of ValLystyr, Extracellular, encoded by SLC15A1 or SLC15A2. Closed in the default model.
- H+ [extracellular] + Valyl-Phenylalanyl-Arginine [extracellular] -> H+ [cytosol] + Valyl-Phenylalanyl-Arginine [cytosol]. Transport of ValPheArg, Extracellular, encoded by SLC15A1 or SLC15A2. Closed in the default model.
- H+ [extracellular] + Valyl-Prolyl-Tryptophan [extracellular] -> H+ [cytosol] + Valyl-Prolyl-Tryptophan [cytosol]. Transport of ValProTrp, Extracellular, encoded by SLC15A1 or SLC15A2. Closed in the default model.
- H+ [extracellular] + Valyl-Seryl-Arginine [extracellular] -> H+ [cytosol] + Valyl-Seryl-Arginine [cytosol]. Transport of ValSerArg, Extracellular, encoded by SLC15A1 or SLC15A2. Closed in the default model.
- H+ [extracellular] + Valyl-Tryptophanyl-Phenylalanine [extracellular] -> H+ [cytosol] + Valyl-Tryptophanyl-Phenylalanine [cytosol]. Transport of ValTrpPhe, Extracellular, encoded by SLC15A1 or SLC15A2. Closed in the default model.
- H+ [extracellular] + Valyl-Tryptophanyl-Valine [extracellular] -> H+ [cytosol] + Valyl-Tryptophanyl-Valine [cytosol]. Transport of ValTrpVal, Extracellular, encoded by SLC15A1 or SLC15A2. Closed in the default model.
- H+ [extracellular] + Valyl-Valine [extracellular] -> H+ [cytosol] + Valyl-Valine [cytosol]. Transport of ValVal, Extracellular, encoded by SLC15A1 or SLC15A2. Closed in the default model.
- H+ [extracellular] + Tryptophanyl-Glycyl-Aspartate [extracellular] -> H+ [cytosol] + Tryptophanyl-Glycyl-Aspartate [cytosol]. Transport of TrpGlyAsp, Extracellular, encoded by SLC15A1 or SLC15A2. Closed in the default model.
- 1-Gamma-Linolenoyl-Cholesterol, Cholesterol-Ester (18:3, Delta 6, 9, 12) [extracellular] -> 1-Gamma-Linolenoyl-Cholesterol, Cholesterol-Ester (18:3, Delta 6, 9, 12) [cytosol]. Transport of 1-Gamma-Linolenoyl-Cholesterol, Cholesterol-Ester (18:3, Delta 6, 9, 12), no gene assigned. Closed in the default model.
- 1-Gamma-Linolenoyl-Cholesterol, Cholesterol-Ester (18:3, Delta 6, 9, 12) [cytosol] -> 1-Gamma-Linolenoyl-Cholesterol, Cholesterol-Ester (18:3, Delta 6, 9, 12) [lysosome]. Intracellular Transport of 1-Gamma-Linolenoyl-Cholesterol, Cholesterol-Ester (18:3, Delta 6, 9, 12), no gene assigned. Closed in the default model.
- 1-Linoleoyl-Cholesterol, Cholesterol-Ester (18:2, Delta 9, 12) [extracellular] -> 1-Linoleoyl-Cholesterol, Cholesterol-Ester (18:2, Delta 9, 12) [cytosol]. Transport of 1-Gamma-Linolenoyl-Cholesterol, Cholesterol-Ester (18:2, Delta 9, 12), no gene assigned. Closed in the default model.
- 1-Linoleoyl-Cholesterol, Cholesterol-Ester (18:2, Delta 9, 12) [cytosol] -> 1-Linoleoyl-Cholesterol, Cholesterol-Ester (18:2, Delta 9, 12) [lysosome]. Intracellular Transport of 1-Linoleoyl-Cholesterol, Cholesterol-Ester (18:2, Delta 9, 12), no gene assigned. Closed in the default model.
- 1-Vaccenoyl-Cholesterol, Cholesterol-Ester (18:1, Delta 11) [extracellular] -> 1-Vaccenoyl-Cholesterol, Cholesterol-Ester (18:1, Delta 11) [cytosol]. Transport of 1-Vaccenoyl-Cholesterol, Cholesterol-Ester (18:1, Delta 11), no gene assigned. Closed in the default model.
- 1-Vaccenoyl-Cholesterol, Cholesterol-Ester (18:1, Delta 11) [cytosol] -> 1-Vaccenoyl-Cholesterol, Cholesterol-Ester (18:1, Delta 11) [lysosome]. Intracellular Transport of 1-Vaccenoyl-Cholesterol, Cholesterol-Ester (18:1, Delta 11), no gene assigned. Closed in the default model.
- 1-Timnodnoyl-Cholesterol, Cholesterol-Ester (20:5, Delta 5,8,11,14,17) [extracellular] -> 1-Timnodnoyl-Cholesterol, Cholesterol-Ester (20:5, Delta 5,8,11,14,17) [cytosol]. Transport of 1-Timnodnoyl-Cholesterol, Cholesterol-Ester (20:5, Delta 5, 8, 11, 14, 17), no gene assigned. Closed in the default model.
- 1-Timnodnoyl-Cholesterol, Cholesterol-Ester (20:5, Delta 5,8,11,14,17) [cytosol] -> 1-Timnodnoyl-Cholesterol, Cholesterol-Ester (20:5, Delta 5,8,11,14,17) [lysosome]. Intracellular Transport of 1-Timnodnoyl-Cholesterol, Cholesterol-Ester (20:5, Delta 5, 8, 11, 14, 17), no gene assigned. Closed in the default model.
- Cholesteryl Arachidonate, Cholesterol-Ester (20:4, Delta 5,8,11,14) [extracellular] -> Cholesteryl Arachidonate, Cholesterol-Ester (20:4, Delta 5,8,11,14) [cytosol]. Transport of Cholesteryl Arachidonate, Cholesterol-Ester (20:4, Delta 5, 8, 11, 14), no gene assigned. Closed in the default model.
- Cholesteryl Arachidonate, Cholesterol-Ester (20:4, Delta 5,8,11,14) [cytosol] -> Cholesteryl Arachidonate, Cholesterol-Ester (20:4, Delta 5,8,11,14) [lysosome]. Intracellular Transport of Cholesteryl Arachidonate, Cholesterol-Ester (20:4, Delta 5, 8, 11, 14), no gene assigned. Closed in the default model.
- Cholesteryl Docosahexanoate, Cholesterol-Ester (22:6, Delta 4,7,10,13,16,19) [extracellular] -> Cholesteryl Docosahexanoate, Cholesterol-Ester (22:6, Delta 4,7,10,13,16,19) [cytosol]. Transport of Cholesteryl Docosahexanoate, Cholesterol-Ester (22:6, Delta 4, 7, 10, 13, 16, 19), no gene assigned. Closed in the default model.
- Cholesteryl Docosahexanoate, Cholesterol-Ester (22:6, Delta 4,7,10,13,16,19) [cytosol] -> Cholesteryl Docosahexanoate, Cholesterol-Ester (22:6, Delta 4,7,10,13,16,19) [lysosome]. Intracellular Transport of Cholesteryl Docosahexanoate, Cholesterol-Ester (22:6, Delta 4, 7, 10, 13, 16, 19), no gene assigned. Closed in the default model.
- 3-Hydroxy Butyryl Carnitine [extracellular] <-> 3-Hydroxy Butyryl Carnitine [cytosol]. Transport of 3-Hydroxy Butyryl Carnitine, no gene assigned.
- 3-Hydroxydodecanoylcarnitine [extracellular] <-> 3-Hydroxydodecanoylcarnitine [cytosol]. Transport of 3-Hydroxydodecanoylcarnitine, no gene assigned.
- 3-Hydroxydecanoylcarnitine [extracellular] <-> 3-Hydroxydecanoylcarnitine [cytosol]. Transport of 3-Hydroxydecanoylcarnitine, no gene assigned.
- 3-Hydroxyhexadecenoylcarnitine [extracellular] <-> 3-Hydroxyhexadecenoylcarnitine [cytosol]. Transport of 3-Hydroxyhexadecenoylcarnitine, no gene assigned.
- 3-Hydroxyhexadecanoylcarnitine [extracellular] <-> 3-Hydroxyhexadecanoylcarnitine [cytosol]. Transport of 3-Hydroxyhexadecanoylcarnitine, no gene assigned.
- 3-Hydroxy-Isovaleryl Carnitine [extracellular] <-> 3-Hydroxy-Isovaleryl Carnitine [cytosol]. Transport of 3-Hydroxy-Isovaleryl Carnitine, no gene assigned.
- 3-Hydroxyoctadecadienoylcarnitine [extracellular] <-> 3-Hydroxyoctadecadienoylcarnitine [cytosol]. Transport of 3-Hydroxyoctadecadienoylcarnitine, no gene assigned.
- 3-Hydroxyoctadecanoyl Carnitine [extracellular] <-> 3-Hydroxyoctadecanoyl Carnitine [cytosol]. Transport of 3-Hydroxyoctadecanoyl Carnitine, no gene assigned.
- 3-Hydroxy-Octadecenoyl Carnitine [extracellular] -> 3-Hydroxy-Octadecenoyl Carnitine [cytosol]. Transport of 3-Hydroxy-Octadecenoyl Carnitine, no gene assigned. Closed in the default model.
- 3-Hydroxy-Tetradecanoyl Carnitine [extracellular] <-> 3-Hydroxy-Tetradecanoyl Carnitine [cytosol]. Transport of 3-Hydroxy-Tetradecanoyl Carnitine, no gene assigned.
- 3-Hydroxy Tetradecenoyl-7-Carnitine [extracellular] <-> 3-Hydroxy Tetradecenoyl-7-Carnitine [cytosol]. Transport of 3-Hydroxy Tetradecenoyl-7-Carnitine, no gene assigned.
- 3-Hydroxy Trans7,10-Hexadecadienoyl Carnitine [extracellular] <-> 3-Hydroxy Trans7,10-Hexadecadienoyl Carnitine [cytosol]. Transport of 3-Hydroxy Trans7, 10-Hexadecadienoyl Carnitine, no gene assigned.
- 3-Hydroxy Trans5,8Tetradecadienoyl Carnitine [extracellular] <-> 3-Hydroxy Trans5,8Tetradecadienoyl Carnitine [cytosol]. Transport of 3-Hydroxy Trans5, 8Tetradecadienoyl Carnitine, no gene assigned.
- Decenoyl Carnitine [extracellular] -> Decenoyl Carnitine [cytosol]. Transport of Decenoyl Carnitine, no gene assigned. Closed in the default model.
- Decanoyl Carnitine [extracellular] <-> Decanoyl Carnitine [cytosol]. Transport of Decanoyl Carnitine, no gene assigned.
- Sebacoyl Carnitine [extracellular] <-> Sebacoyl Carnitine [cytosol]. Transport of Sebacoyl Carnitine, no gene assigned.
- Dodecanedioyl Carnitine [extracellular] <-> Dodecanedioyl Carnitine [cytosol]. Transport of Dodecanedioyl Carnitine, no gene assigned.
- Hexadecanedioic Acid Mono-L-Carnitine Ester [extracellular] <-> Hexadecanedioic Acid Mono-L-Carnitine Ester [cytosol]. Transport of Hexadecanedioic Acid Mono-L-Carnitine Ester, no gene assigned.
- Malonyl Carnitine [extracellular] -> Malonyl Carnitine [cytosol]. Transport of Malonyl Carnitine, no gene assigned. Closed in the default model.
- Succinyl Carnitine [extracellular] -> Succinyl Carnitine [cytosol]. Transport of Succinyl Carnitine, no gene assigned. Closed in the default model.
- Tiglyl Carnitine [extracellular] <-> Tiglyl Carnitine [cytosol]. Transport of Tiglyl Carnitine, no gene assigned.
- Glutaryl Carnitine [extracellular] -> Glutaryl Carnitine [cytosol]. Transport of Glutaryl Carnitine, no gene assigned. Closed in the default model.
- Adipoyl Carnitine [extracellular] <-> Adipoyl Carnitine [cytosol]. Transport of Adipoyl Carnitine, no gene assigned.
- Octenoyl Carnitine [extracellular] -> Octenoyl Carnitine [cytosol]. Transport of Octenoyl Carnitine, no gene assigned. Closed in the default model.
- L-octanoylcarnitine [extracellular] <-> L-octanoylcarnitine [cytosol]. Transport of Octanoyl Carnitine, no gene assigned.
- Suberyl Carnitine [extracellular] <-> Suberyl Carnitine [cytosol]. Transport of Suberyl Carnitine, no gene assigned.
- Lauroyl Carnitine [extracellular] -> Lauroyl Carnitine [cytosol]. Transport of Lauroyl Carnitine, no gene assigned. Closed in the default model.
- Dodecenoyl Carnitine [extracellular] -> Dodecenoyl Carnitine [cytosol]. Transport of Dodecenoyl Carnitine, no gene assigned. Closed in the default model.
- Decadienoyl Carnitine [extracellular] -> Decadienoyl Carnitine [cytosol]. Transport of Decadienoyl Carnitine, no gene assigned. Closed in the default model.
- Isovaleryl Carnitine [extracellular] <-> Isovaleryl Carnitine [cytosol]. Transport of Isovaleryl Carnitine, no gene assigned.
- Tetradecadienoyl Carnitine [extracellular] -> Tetradecadienoyl Carnitine [cytosol]. Transport of Tetradecadienoyl Carnitine, no gene assigned. Closed in the default model.
- Tetradecenoyl Carnitine [extracellular] -> Tetradecenoyl Carnitine [cytosol]. Transport of Tetradecenoyl Carnitine, no gene assigned. Closed in the default model.
- hippurate [mitochondria] <-> hippurate [cytosol]. Intracellular Transport for Benzoyl-Glycine, no gene assigned.
- hippurate [cytosol] <-> hippurate [extracellular]. Transport of Hippurate (Benzoylglycine), Extracellular, no gene assigned.
- phenylacetylglycine [mitochondria] -> phenylacetylglycine [cytosol]. Transport of Phenylacetylglycine, Mitochondrial, no gene assigned. MetaNetX MNXR157011. Closed in the default model.
- phenylacetylglycine [cytosol] -> phenylacetylglycine [extracellular]. Transport of phenylacetylglycine, no gene assigned. PMID 19072164. MetaNetX MNXR157011. Closed in the default model.
- Hexanoate (N-C6:0) [mitochondria] -> Hexanoate (N-C6:0) [cytosol]. Transport of Hexanoate (N-C6:0), Mitochondrial, no gene assigned. Closed in the default model.
- Hexanoate (N-C6:0) [cytosol] -> Hexanoate (N-C6:0) [extracellular]. Transport of Hexanoate (N-C6:0), Extracellular, no gene assigned. Closed in the default model.
- Hexanoate (N-C6:0) [peroxisome] -> Hexanoate (N-C6:0) [cytosol]. Transport of Hexanoate (N-C6:0), Peroxisome, no gene assigned. Closed in the default model.
- phenylacetaldehyde [cytosol] -> phenylacetaldehyde [mitochondria]. Intracellular Transport of Pacald, no gene assigned. MetaNetX MNXR102312. Closed in the default model.
- L-Homocystine [cytosol] <-> L-Homocystine [extracellular]. Transport of Homocystine, no gene assigned.
- 3 3-methoxytyramine [cytosol] + 2 ATP [cytosol] + 2 H2O [cytosol] -> 2 ADP [cytosol] + 2 H+ [cytosol] + 2 Pi [cytosol] + 3 3-methoxytyramine [extracellular]. 3-Methoxytyramine Secretion via Secretory Vesicle (ATP Driven), no gene assigned. PMID 21749716. MetaNetX MNXR94930.
- homocysteine [extracellular] <-> homocysteine [cytosol]. Homocysteine Transport, Extracellular, no gene assigned. PMID 21749716. MetaNetX MNXR100580.
- H+ [extracellular] -> H+ [cytosol]. Proton Diffusion, no gene assigned. PMID 21749716. Rhea 34982, 34979; MetaNetX MNXR100765. Closed in the default model.
- thiamin-P [extracellular] -> thiamin-P [cytosol]. Thiamine Monophosphate Transport (Passive - Red Blood Cell), no gene assigned. PMID 21749716. MetaNetX MNXR104822. Closed in the default model.
- core 4 [Golgi apparatus] -> core 4 [extracellular]. Core4 (Mucin O-Glycan) Export, no gene assigned. PMID 25901891. Closed in the default model.
- core 5 [Golgi apparatus] -> core 5 [extracellular]. Core5 (Mucin O-Glycan) Export, no gene assigned. PMID 25901891. Closed in the default model.
- core 7 [Golgi apparatus] -> core 7 [extracellular]. Core7 (Mucin O-Glycan) Export, no gene assigned. PMID 25901891. Closed in the default model.
- core 8 [Golgi apparatus] -> core 8 [extracellular]. Core8 (Mucin O-Glycan) Export, no gene assigned. PMID 25901891. Closed in the default model.
- disialyl-T antigen [Golgi apparatus] -> disialyl-T antigen [extracellular]. Dst_Antigen (Mucin O-Glycan) Export, no gene assigned. PMID 25901891.
- de-Fuc form of PA6 (wo peptide linkage) [extracellular] -> de-Fuc form of PA6 (wo peptide linkage) [cytosol]. De-Fuc Form of Pa6 (W/O Peptide Linkage) Transport, Lysosome to Extracellular, no gene assigned. PMID 25901891. Closed in the default model.
- sialyl-Tn antigen [Golgi apparatus] -> sialyl-Tn antigen [extracellular]. Stn_Antigen (Mucin O-Glycan) Export, no gene assigned. PMID 25901891.
- F1alpha [extracellular] -> F1alpha [lysosome]. Transport of F1Alpha, Lysosomal (EC 6.2.1.2), no gene assigned. Closed in the default model.
- F1alpha [extracellular] -> F1alpha [Golgi apparatus]. Transport of F1Alpha, Golgi Apparatus, no gene assigned. Closed in the default model.
- F1alpha [Golgi apparatus] -> F1alpha [lysosome]. MAR08259, no gene assigned. MetaNetX MNXR99085. Closed in the default model.
- glcnac-alpha-1,4-core 1 [Golgi apparatus] -> glcnac-alpha-1,4-core 1 [cytosol]. Transport of gncore  1, Golgi Apparatus, no gene assigned. Closed in the default model.
- glcnac-alpha-1,4-core 1 [cytosol] -> glcnac-alpha-1,4-core 1 [extracellular]. Extracellular Transport of gncore  1, no gene assigned. Closed in the default model.
- 4-hydroxyphenyllactate [cytosol] + H+ [cytosol] -> H+ [mitochondria] + 4-hydroxyphenyllactate [mitochondria]. Transport of 3-(4-Hydroxyphenyl)Lactate, Mitochondrial, no gene assigned. Closed in the default model.
- 3-hydroxyisobutyrate [mitochondria] -> 3-hydroxyisobutyrate [cytosol]. Transport of 3-Hydroxy-Isobutyrate, Mitochondrial, no gene assigned.